One subsystem of L_lactis_3A (DriesClose/Validation-PaRMMoSaHN), a genome-scale metabolic model of an organism or community that the file does not name: 5 reactions and 1 gene.

- H2O + H+ + Cytidine => NH3 + Uridine in the cytosol. Cytidine aminohydrolase (EC 3.5.4.5, 3.5.4.14), no gene assigned.
- H2O + Uridine <=> Uracil + D-Ribose in the cytosol. Uridine ribohydrolase (EC 3.2.2.3), encoded by EABAIN_05445.
- H2O + Uridine <=> Uracil + beta-D-Ribofuranose in the cytosol. Uridine ribohydrolase (EC 3.2.2.3), encoded by EABAIN_05445.
- H2O + H+ + Deoxycytidine => NH3 + Deoxyuridine in the cytosol. Deoxycytidine aminohydrolase (EC 3.5.4.5, 3.5.4.14), no gene assigned.
- H2O + H+ + 5'-Deoxy-5-fluorocytidine => NH3 + Doxifluridine in the cytosol. 5'-deoxy-5-fluorocytidine aminohydrolase (EC 3.5.4.5, 3.5.4.14), no gene assigned.

Subsystem: pyrimidine ribonucleosides salvage II